One carbon pool by folate in Bacteroidales bacterium UBA2930
Subsystem of 1950469.0 (lanl/friendlyNets), a genome-scale metabolic model of Bacteroidales bacterium UBA2930. It holds 9 reactions and 9 genes.
The model file names no subsystems; reactions are grouped by the subsystem or pathway that their identifiers have in BiGG, VMH, KEGG or MetaCyc, so a group may be only a fragment of its pathway.

reaction | equation | compartment | EC | gene rule | PMID
5-methyltetrahydrofolate:NADP+ oxidoreductase | 5-Methyltetrahydrofolate + NADP <-> 5-10-Methylenetetrahydrofolate + NADPH + H+ | cytosol | 1.5.1.20 | MDA3823444.1 | -
5,10-methylenetetrahydrofolate:NADP+ oxidoreductase | NADP + 5-10-Methylenetetrahydrofolate <-> 5-10-Methenyltetrahydrofolate + NADPH | cytosol | 1.5.1.5 | MDA3822066.1 | -
5,10-Methenyltetrahydrofolate 5-hydrolase(decyclizing) | H2O + 5-10-Methenyltetrahydrofolate <-> 10-Formyltetrahydrofolate + H+ | cytosol | 3.5.4.9 | MDA3822066.1 | -
5-Formiminotetrahydrofolate ammonia-lyase (cyclizing) | NH3 + 5-10-Methenyltetrahydrofolate -> 5-Formiminotetrahydrofolate + 2 H+ | cytosol | 4.3.1.4 | MDA3821467.1 | -
rxn03005 | N-Formyl-GAR + 2 H+ + Tetrahydrofolate <-> GAR + H2O + 5-10-Methenyltetrahydrofolate | cytosol | 2.1.2.2 | MDA3823298.1 | -
S-Aminomethyldihydrolipoylprotein:(6S)-tetrahydrofolate aminomethyltransferase (ammonia-forming) | H2O + 5-10-Methenyltetrahydrofolate <-> 5-Formyltetrahydrofolate + H+ | cytosol | 2.1.2.10 | MDA3821436.1 or MDA3824309.1 or MDA3821913.1 | -
Dihydrofolate:NADP+ oxidoreductase | Folate + NADPH + H+ -> Dihydrofolate + NADP | cytosol | 1.5.1.3 | - | -
5,6,7,8-Tetrahydrofolate:NADP+ oxidoreductase | NADPH + H+ + Dihydrofolate -> NADP + Tetrahydrofolate | cytosol | 1.5.1.3 | - | -
Formate:tetrahydrofolate ligase (ADP-forming) | ATP + Formate + Tetrahydrofolate -> ADP + Phosphate + 10-Formyltetrahydrofolate | cytosol | 6.3.4.3 | MDA3822050.1 or MDA3821852.1 | -